Cardiolipin Biosynthesis CL(10:0/14:0/i-18:0/18:2(9Z,11Z)) (SMP0177746, PW179438)

Organism: Homo sapiens
Category: Metabolic

Summary:
Cardiolipin (CL) is an important component of the inner mitochondrial membrane where it constitutes about 20% of the total lipid composition. It is essential for the optimal function of numerous enzymes that are involved in mitochondrial energy metabolism (Wikipedia). Cardiolipin biosynthesis occurs mainly in the mitochondria, but there also exists an alternative synthesis route for CDP-diacylglycerol that takes place in the endoplasmic reticulum. This second route may supplement this pathway. All membrane-localized enzymes are coloured dark green in the image. First, dihydroxyacetone phosphate (or glycerone phosphate) from glycolysis is used by the cytosolic enzyme glycerol-3-phosphate dehydrogenase [NAD(+)] to synthesize sn-glycerol 3-phosphate. Second, the mitochondrial outer membrane enzyme glycerol-3-phosphate acyltransferase esterifies an acyl-group to the sn-1 position of sn-glycerol 3-phosphate to form 1-acyl-sn-glycerol 3-phosphate (lysophosphatidic acid or LPA). Third, the enzyme 1-acyl-sn-glycerol-3-phosphate acyltransferase converts LPA into phosphatidic acid (PA or 1,2-diacyl-sn-glycerol 3-phosphate) by esterifying an acyl-group to the sn-2 position of the glycerol backbone. PA is then transferred to the inner mitochondrial membrane to continue cardiolipin synthesis. Fourth, magnesium-dependent phosphatidate cytidylyltransferase catalyzes the conversion of PA into CDP-diacylglycerol. Fifth, CDP-diacylglycerol--glycerol-3-phosphate 3-phosphatidyltransferase synthesizes phosphatidylglycerophosphate (PGP). Sixth, phosphatidylglycerophosphatase and protein-tyrosine phosphatase dephosphorylates PGP to form phosphatidylglycerol (PG). Last, cardiolipin synthase catalyzes the synthesis of cardiolipin by transferring a phosphatidyl group from a second CDP-diacylglycerol to PG. It requires a divalent metal cation cofactor.

Reactions among these elements:
1. Dihydroxyacetone phosphate + NADH => Glycerol 3-phosphate + NAD; catalysed by Glycerol-3-phosphate dehydrogenase [NAD(+)], cytoplasmic (GPD1)
2. Decanoyl-CoA + Glycerol 3-phosphate => Coenzyme A + LysoPA(10:0/0:0); catalysed by Glycerol-3-phosphate acyltransferase (GPAM), glycerol-3-phosphate acyltransferase
3. LysoPA(10:0/0:0) + Tetradecanoyl-CoA  => Coenzyme A + PA(10:0/14:0); catalysed by 1-Acyl-sn-glycerol-3-phosphate acyltransferase epsilon

Proteins:
Glycerol-3-phosphate dehydrogenase [NAD(+)], cytoplasmic (GPD1, P21695); 1-Acyl-sn-glycerol-3-phosphate acyltransferase epsilon (AGPAT5, Q9NUQ2); Phosphatidate cytidylyltransferase 2 (CDS2, O95674); CDP-diacylglycerol--glycerol-3-phosphate 3-phosphatidyltransferase, mitochondrial (PGS1, Q32NB8); Phosphatidylglycerophosphatase and protein-tyrosine phosphatase 1 (PTPMT1, Q8WUK0); Cardiolipin synthase (CRLS1, Q9UJA2); Glycerol-3-phosphate acyltransferase

Genes in the diagram:
GPAM

Metabolites:
CDP-DG(10:0/14:0); CDP-DG(i-18:0/18:2(9Z,11Z)); Coenzyme A; Cytidine monophosphate; Cytidine triphosphate; Decanoyl-CoA; Dihydroxyacetone phosphate; Glycerol 3-phosphate; Hydrogen Ion; LysoPA(10:0/0:0); NAD; NADH; PA(10:0/14:0); PG(16:0/16:0); PGP(10:0/14:0); Phosphate; Pyrophosphate; Tetradecanoyl-CoA ; Water

References:
PMID 16678169, PMID 21173190, PMID 22409430, PMID 16460752, PMID 24549054, PMID 7772607, PMID 14702039, PMID 17974005